L_lactis_310 (DriesClose/Validation-PaRMMoSaHN): phosphopantothenate biosynthesis I
Organism: an organism or community that the file does not name
4 reactions and 2 genes.

1. (R)-Pantoate:NADP+ 2-oxidoreductase (rxn01790_c0), EC 1.1.1.169
   NADP + Pantoate <=> H+ + NADPH + 2-Dehydropantoate  (cytosol)
   Genes: MAHDIM_07535
   KEGG R02472; MetaNetX MNXR97779

2. ATP:pantothenate 4'-phosphotransferase (rxn02128_c0), EC 2.7.1.33
   ATP + Pantetheine => H+ + ADP + Phosphopantetheine  (cytosol)
   Genes: MAHDIM_07860
   KEGG R02971; MetaNetX MNXR95885

3. ATP:pantothenate 4'-phosphotransferase (rxn03047_c0), EC 2.7.1.33
   ATP + N-Pantothenoylcysteine => H+ + ADP + (R)-4'-Phosphopantothenoyl-L-cysteine  (cytosol)
   Genes: MAHDIM_07860
   KEGG R04391; MetaNetX MNXR95866

4. ATP:pantothenate 4'-phosphotransferase (rxn12510_c0), EC 2.7.1.33
   ATP + PAN => H+ + ADP + 4-phosphopantothenate  (cytosol)
   Genes: MAHDIM_07860
   KEGG R03018; MetaNetX MNXR103050

Genes: MAHDIM_07535, MAHDIM_07860